# Cardiolipin Biosynthesis CL(20:2(11Z,14Z)/18:1(9Z)/16:0/16:1(9Z)) (PW326534)

Organism: Mus musculus
Category: Metabolic
Propagated by homology from PW242261

## Summary
Cardiolipin (CL) is an important component of the inner mitochondrial membrane where it constitutes about 20% of the total lipid composition. It is essential for the optimal function of numerous enzymes that are involved in mitochondrial energy metabolism (Wikipedia). Cardiolipin biosynthesis occurs mainly in the mitochondria, but there also exists an alternative synthesis route for CDP-diacylglycerol that takes place in the endoplasmic reticulum. This second route may supplement this pathway. All membrane-localized enzymes are coloured dark green in the image. First, dihydroxyacetone phosphate (or glycerone phosphate) from glycolysis is used by the cytosolic enzyme glycerol-3-phosphate dehydrogenase [NAD(+)] to synthesize sn-glycerol 3-phosphate. Second, the mitochondrial outer membrane enzyme glycerol-3-phosphate acyltransferase esterifies an acyl-group to the sn-1 position of sn-glycerol 3-phosphate to form 1-acyl-sn-glycerol 3-phosphate (lysophosphatidic acid or LPA). Third, the enzyme 1-acyl-sn-glycerol-3-phosphate acyltransferase converts LPA into phosphatidic acid (PA or 1,2-diacyl-sn-glycerol 3-phosphate) by esterifying an acyl-group to the sn-2 position of the glycerol backbone. PA is then transferred to the inner mitochondrial membrane to continue cardiolipin synthesis. Fourth, magnesium-dependent phosphatidate cytidylyltransferase catalyzes the conversion of PA into CDP-diacylglycerol. Fifth, CDP-diacylglycerol--glycerol-3-phosphate 3-phosphatidyltransferase synthesizes phosphatidylglycerophosphate (PGP). Sixth, phosphatidylglycerophosphatase and protein-tyrosine phosphatase dephosphorylates PGP to form phosphatidylglycerol (PG). Last, cardiolipin synthase catalyzes the synthesis of cardiolipin by transferring a phosphatidyl group from a second CDP-diacylglycerol to PG. It requires a divalent metal cation cofactor.

## Proteins
Glycerol-3-phosphate dehydrogenase [NAD(+)], cytoplasmic (Gpd1, P13707); Glycerol-3-phosphate dehydrogenase [NAD(+)], cytoplasmic (Gpd1, Q5DTS5); 1-Acyl-sn-glycerol-3-phosphate acyltransferase epsilon (Agpat5, Q9D1E8); 1-acyl-sn-glycerol-3-phosphate acyltransferase epsilon (Agpat5, Q8CGN6); Phosphatidate cytidylyltransferase 2 (Cds2, Q99L43); Phosphatidate cytidylyltransferase 2 (Cds2, Q6NSU1); CDP-diacylglycerol--glycerol-3-phosphate 3-phosphatidyltransferase, mitochondrial (Pgs1, Q8BHF7); CDP-diacylglycerol--glycerol-3-phosphate 3-phosphatidyltransferase, mitochondrial (Pgs1, Q8R4R7); Phosphatidylglycerophosphatase and protein-tyrosine phosphatase 1 (Ptpmt1, Q66GT5); Phosphatidylglycerophosphatase and protein-tyrosine phosphatase 1 (Ptpmt1, Q9D622); Glycerol-3-phosphate acyltransferase; Cardiolipin synthase

## Genes in the diagram
Gpam, Crls1

## Metabolites
CDP-DG(16:0/16:1(9Z)); Coenzyme A; Cytidine monophosphate; Cytidine triphosphate; Dihydroxyacetone phosphate; Eicosadienoyl-CoA; Glycerol 3-phosphate; Hydrogen Ion; LysoPA(20:2(11Z,14Z)/0:0); NAD; NADH; Oleoyl-CoA; PA(20:2(11Z,14Z)/18:1(9Z)); PG(16:0/16:0); Phosphate; Pyrophosphate; Water

## Reactions among these elements
1. Dihydroxyacetone phosphate + NADH => Glycerol 3-phosphate + NAD; catalyst: Glycerol-3-phosphate dehydrogenase [NAD(+)], cytoplasmic (Gpd1)
2. Eicosadienoyl-CoA + Glycerol 3-phosphate => Coenzyme A + LysoPA(20:2(11Z,14Z)/0:0); catalyst: Glycerol-3-phosphate acyltransferase (Gpam)